Pathway: Benzoate degradation - Riemerella anatipestifer CH3
KEGG pathway rat00362
Organism: Riemerella anatipestifer CH3 (Prokaryotes > Bacteria > Bacteroidota > Riemerella)
Derived from the reference map by orthology, which does not show that the pathway is active here.
Class: Metabolism > Xenobiotics biodegradation and metabolism

Reactions:
  3-Oxoadipyl-CoA => Succinyl-CoA + Acetyl-CoA. Succinyl-CoA + Acetyl-CoA <=> CoA + 3-Oxoadipyl-CoA (R00829, EC 2.3.1.16). Catalysed by acetyl-CoA acyltransferase: M949_0272.
  3,4-Dihydroxybenzoate => 3-Carboxy-cis,cis-muconate. 3,4-Dihydroxybenzoate + Oxygen <=> 3-Carboxy-cis,cis-muconate (R01631, EC 1.13.11.3). Catalysed by protocatechuate 3,4-dioxygenase, beta subunit: M949_0031.
  3-Hydroxypimeloyl-CoA => 3-Oxopimeloyl-CoA. 3-Hydroxypimeloyl-CoA + NAD+ <=> 3-Oxopimeloyl-CoA + NADH + H+ (R05305, EC 1.1.1.35). Catalysed by 3-hydroxyacyl-CoA dehydrogenase: M949_0274.
  3-Oxopimeloyl-CoA => Glutaryl-CoA. 3-Oxopimeloyl-CoA + CoA <=> Glutaryl-CoA + Acetyl-CoA (R05586, EC 2.3.1.16). Catalysed by acetyl-CoA acyltransferase: M949_0272.
  Glutaryl-CoA => Crotonoyl-CoA. Glutaryl-CoA + Electron-transferring flavoprotein <=> Crotonoyl-CoA + Reduced electron-transferring flavoprotein + CO2 (R02488, EC 1.3.8.6). Catalysed by glutaryl-CoA dehydrogenase: M949_2126.
  (S)-3-Hydroxybutanoyl-CoA => Acetoacetyl-CoA. (S)-3-Hydroxybutanoyl-CoA + NADP+ <=> Acetoacetyl-CoA + NADPH + H+ (R01976, EC 1.1.1.157). Catalysed by 3-hydroxybutyryl-CoA dehydrogenase: M949_0038.
  Acetoacetyl-CoA => Acetyl-CoA. 2 Acetyl-CoA <=> CoA + Acetoacetyl-CoA (R00238, EC 2.3.1.16, 2.3.1.9). Catalysed by acetyl-CoA C-acetyltransferase: M949_1665; acetyl-CoA acyltransferase: M949_0272.
